# Cardiolipin Biosynthesis CL(16:0/16:0/20:4(5Z,8Z,11Z,14Z)/18:4(6Z,9Z,12Z,15Z)) (SMP0663944)

Organism: Rattus norvegicus
Category: Metabolite Pathway / Metabolic
Propagated by homology from SMP0223429

## Description
Cardiolipin (CL) is an important component of the inner mitochondrial membrane where it constitutes about 20% of the total lipid composition. It is essential for the optimal function of numerous enzymes that are involved in mitochondrial energy metabolism (Wikipedia). Cardiolipin biosynthesis occurs mainly in the mitochondria, but there also exists an alternative synthesis route for CDP-diacylglycerol that takes place in the endoplasmic reticulum. This second route may supplement this pathway. All membrane-localized enzymes are coloured dark green in the image. First, dihydroxyacetone phosphate (or glycerone phosphate) from glycolysis is used by the cytosolic enzyme glycerol-3-phosphate dehydrogenase [NAD(+)] to synthesize sn-glycerol 3-phosphate. Second, the mitochondrial outer membrane enzyme glycerol-3-phosphate acyltransferase esterifies an acyl-group to the sn-1 position of sn-glycerol 3-phosphate to form 1-acyl-sn-glycerol 3-phosphate (lysophosphatidic acid or LPA). Third, the enzyme 1-acyl-sn-glycerol-3-phosphate acyltransferase converts LPA into phosphatidic acid (PA or 1,2-diacyl-sn-glycerol 3-phosphate) by esterifying an acyl-group to the sn-2 position of the glycerol backbone. PA is then transferred to the inner mitochondrial membrane to continue cardiolipin synthesis. Fourth, magnesium-dependent phosphatidate cytidylyltransferase catalyzes the conversion of PA into CDP-diacylglycerol. Fifth, CDP-diacylglycerol--glycerol-3-phosphate 3-phosphatidyltransferase synthesizes phosphatidylglycerophosphate (PGP). Sixth, phosphatidylglycerophosphatase and protein-tyrosine phosphatase dephosphorylates PGP to form phosphatidylglycerol (PG). Last, cardiolipin synthase catalyzes the synthesis of cardiolipin by transferring a phosphatidyl group from a second CDP-diacylglycerol to PG. It requires a divalent metal cation cofactor.

## References
PMID 15057822, PMID 22673903, PMID 15489334, PMID 15632090